Carbohydrate Metabolism in an organism or community that the file does not name
Subsystem of SRR9206512.asm1 (Gibbons-Lab/2021_microbiome_course_data), a genome-scale metabolic model of an organism or community that the file does not name. It holds 7 reactions and 4 genes.
The model file names no subsystems; reactions are grouped by the subsystem or pathway that their identifiers have in BiGG, VMH, KEGG or MetaCyc, so a group may be only a fragment of its pathway.

- Acetate + ATP => Acetyl adenylate + Diphosphate in the cytosol. Acetate CoA ligase AMP-forming, encoded by k141_130_50.
- Acetyl adenylate + CoA <=> Acetyl-CoA + AMP in the cytosol. Acetyl adenylate CoA ligase AMP-forming, encoded by k141_130_50.
- D-Glucose <=> Beta-D-Glucose in the cytosol. Alpha-D-Glucose 1-epimerase, no gene assigned.
- ATP + Beta-D-Glucose => ADP + Beta D glucose 6 phosphate + H+ in the cytosol. ATP D-glucose 6-phosphotransferase, encoded by k141_180_36.
- Alpha D-glucose <=> D-Glucose in the cytosol. Aldose 1-epimerase (EC 5.1.3.3), encoded by k141_156_28. MetaNetX MNXR137960.
- ATP + D-Glucose => ADP + D-Glucose 6-phosphate + H+ in the cytosol. Hexokinase (D-glucose:ATP), encoded by k141_180_36.
- ATP + D-Ribose => ADP + Alpha-D-Ribose 5-phosphate + H+ in the cytosol. Ribokinase reversible, encoded by k141_194_158.

Genes: k141_130_50, k141_180_36, k141_156_28, k141_194_158